Path2Models BMID000000140518: Butanoate metabolism
Organism: Escherichia coli O8 (strain IAI1)
28 reactions and 65 genes.
The model assigns no subsystems; reactions are grouped by the KEGG pathway of their KEGG reaction, so a group may be only a fragment of its pathway. Arrows are two-way because the pipeline did not curate directions.

reaction | equation | compartment | EC | gene rule | PMID
Butanoyl-CoA:oxygen 2-oxidoreductase | H(+) + crotonoyl-CoA(4-) + FADH2 ⇌ H(+) + butanoyl-CoA + FAD | intracellular | 1.3.3.6, 1.3.8.1, 1.3.8.7, 1.3.99.-, 1.3.99.2, 1.3.99.3 | ECIAI1_0261 | -
butanal:NAD+ oxidoreductase (CoA-acylating) | H(+) + NADH(2-) + butanoyl-CoA ⇌ butanal + CoA + NAD(+) | intracellular | 1.2.1.10, 1.2.1.57 | ECIAI1_0352 or ECIAI1_1259 | -
R03545 | H(+) + butanal + NADPH ⇌ butan-1-ol + NADP(+) | intracellular | 1.1.1.- | MetaCyc_GJ84_3195_MONOMER | -
R03544 | H(+) + NADH(2-) + butanal ⇌ butan-1-ol + NAD(+) | intracellular | 1.1.1.- | - | -
(S)-3-Hydroxybutanoyl-CoA:NAD+ oxidoreductase | H(+) + NADH(2-) + acetoacetyl-CoA(4-) ⇌ (S)-3-hydroxybutanoyl-CoA(4-) + NAD(+) | intracellular | 1.1.1.157, 1.1.1.211, 1.1.1.35 | ECIAI1_2418 or ECIAI1_4039 or ECIAI1_1395 or ECIAI1_1488 | -
(S)-3-Hydroxybutanoyl-CoA hydro-lyase | H2O + crotonoyl-CoA(4-) ⇌ (S)-3-hydroxybutanoyl-CoA(4-) | intracellular | 4.2.1.-, 4.2.1.116, 4.2.1.17, 4.2.1.55 | ECIAI1_1393 or ECIAI1_2418 or ECIAI1_4039 or MetaCyc_GJ84_1407_MONOMER | -
(S)-3-Hydroxybutanoyl-CoA 3-epimerase | (R)-3-hydroxybutanoyl-CoA(4-) ⇌ (S)-3-hydroxybutanoyl-CoA(4-) | intracellular | 5.1.2.3 | ECIAI1_2418 or ECIAI1_4039 | -
(S)-3-Hydroxybutanoyl-CoA:NADP+ oxidoreductase | H(+) + acetoacetyl-CoA(4-) + NADPH ⇌ (S)-3-hydroxybutanoyl-CoA(4-) + NADP(+) | intracellular | 1.1.1.157, 1.1.1.35 | ECIAI1_1395 or ECIAI1_1488 or ECIAI1_2418 or ECIAI1_4039 | -
Succinate-semialdehyde:NADP+ oxidoreductase | 2 H(+) + succinate(2-) + NADPH ⇌ 4-oxobutanoate + H2O + NADP(+) | intracellular | 1.2.1.16, 1.2.1.79 | ECIAI1_2757 or MetaCyc_GJ84_1555_MONOMER or MetaCyc_GJ84_2788_MONOMER or MetaCyc_GJ84_4580_MONOMER | -
butanal:NADP+ oxidoreductase (CoA-acylating) | H(+) + butanoyl-CoA + NADPH ⇌ butanal + CoA + NADP(+) | intracellular | 1.2.1.10, 1.2.1.57 | MetaCyc_GJ84_1274_MONOMER | -
Succinate-semialdehyde:NAD+ oxidoreductase | 2 H(+) + NADH(2-) + succinate(2-) ⇌ 4-oxobutanoate + H2O + NAD(+) | intracellular | 1.2.1.16, 1.2.1.24 | ECIAI1_2757 | -
(R)-3-Hydroxybutanoate:NAD+ oxidoreductase | (R)-3-hydroxybutanoate + NAD(+) ⇌ H(+) + NADH(2-) + acetoacetate | intracellular | 1.1.1.30 | ECIAI1_1486 or MetaCyc_GJ84_1504_MONOMER | -
succinyl-CoA:acetoacetate CoA-transferase | acetoacetate + succinyl-CoA(5-) ⇌ acetoacetyl-CoA(4-) + succinate(2-) | intracellular | 2.8.3.5 | ECIAI1_1490 or ECIAI1_1491 | -
Acetyl-CoA:acetyl-CoA C-acetyltransferase | CoA + acetoacetyl-CoA(4-) ⇌ 2 acetyl-CoA(4-) | intracellular | 2.3.1.16, 2.3.1.9 | ECIAI1_1489 or ECIAI1_2954 | -
Acetyl-CoA:formate C-acetyltransferase | CoA + pyruvate ⇌ acetyl-CoA(4-) + formate | intracellular | 1.97.1.4, 2.3.1.54 | ECIAI1_0862 or ECIAI1_0943 or ECIAI1_3263 or ECIAI1_4159 or ECIAI1_0112 or ECIAI1_0113 or ECIAI1_0114 or MetaCyc_GJ84_4176_MONOMER or MetaCyc_GJ84_953_MONOMER or MetaCyc_GJ84_3299_MONOMER | -
pyruvate:ferredoxin 2-oxidoreductase (CoA-acetylating) | H(+) + CO(2) + reduced ferredoxin + acetyl-CoA(4-) ⇌ CoA + oxidized ferredoxin + pyruvate | intracellular | 1.2.7.-, 1.2.7.1 | ECIAI1_0112 or ECIAI1_0113 or ECIAI1_0114 or ECIAI1_0862 or ECIAI1_0943 or ECIAI1_3263 or ECIAI1_4159 or ECIAI1_1377 | -
pyruvate:pyruvate acetaldehydetransferase (decarboxylating) | H(+) + 2 pyruvate ⇌ CO(2) + 2-acetyllactate | intracellular | 2.2.1.6, 4.1.3.18 | ECIAI1_0077 or ECIAI1_0078 or ECIAI1_3846 or ECIAI1_3847 or ECIAI1_3955 or ECIAI1_3956 or MetaCyc_GJ84_82_MONOMER or MetaCyc_GJ84_83_MONOMER or MetaCyc_GJ84_3873_MONOMER or MetaCyc_GJ84_3874_MONOMER or MetaCyc_GJ84_3978_MONOMER or MetaCyc_GJ84_3979_MONOMER | -
L-glutamate 1-carboxy-lyase (4-aminobutanoate-forming) | H(+) + L-glutamate ⇌ CO(2) + 4-aminobutanoate | intracellular | 4.1.1.15, 4.1.1.19 | ECIAI1_1503 or ECIAI1_3667 or MetaCyc_GJ84_1521_MONOMER or MetaCyc_GJ84_3697_MONOMER | -
4-aminobutanoate:2-oxoglutarate aminotransferase | 4-oxobutanoate + L-glutamate ⇌ 4-aminobutanoate + 2-oxoglutarate | intracellular | 2.6.1.19 | ECIAI1_1327 or ECIAI1_2758 or MetaCyc_GJ84_1344_MONOMER or MetaCyc_GJ84_2789_MONOMER | -
4-aminobutyrate transaminase (pyruvate dependent) | 4-oxobutanoate + L-alanine zwitterion ⇌ 4-aminobutanoate + pyruvate | intracellular | 2.6.1.-, 2.6.1.96 | ECIAI1_1327 or ECIAI1_2758 | -
(R)-Malate:NAD+ oxidoreductase (decarboxylating) | (R)-malate(2-) + NAD(+) ⇌ NADH(2-) + CO(2) + pyruvate | intracellular | 1.1.1.83 | ECIAI1_1869 | -
Butanoyl-CoA:(acceptor) 2,3-oxidoreductase | H(+) + NADH(2-) + crotonoyl-CoA(4-) ⇌ butanoyl-CoA + NAD(+) | intracellular | 1.3.1.44, 1.3.8.1, 1.3.99.2 | ECIAI1_0261 | -
Butanoyl-CoA:acetate CoA-transferase | acetyl-CoA(4-) + butyrate ⇌ butanoyl-CoA + acetate | intracellular | 2.8.3.8 | MetaCyc_GJ84_1509_MONOMER | -
Succinate:ubiquinone oxidoreductase | succinate(2-) + Ubiquinone ⇌ Ubiquinol + fumarate(2-) | intracellular | 1.3.5.1 | ECIAI1_0695 or ECIAI1_0696 or ECIAI1_0697 or ECIAI1_0698 or ECIAI1_4388 or ECIAI1_4389 or ECIAI1_4390 or ECIAI1_4391 | -
Maleate cis-trans-isomerase | fumarate(2-) ⇌ maleate(2-) | intracellular | 5.2.1.1 | - | -
R03937 | 4 H(+) + H2O + trans-glutaconyl-CoA ⇌ 3 H(+) + 2-Hydroxyglutaryl-CoA | intracellular | 4.2.1.- | MetaCyc_GJ84_4560_MONOMER | -
(3R)-3-Hydroxybutanoyl-CoA hydro-lyase | H2O + crotonoyl-CoA(4-) ⇌ (R)-3-hydroxybutanoyl-CoA(4-) | intracellular | 1.1.1.36, 4.2.1.55 | MetaCyc_GJ84_1413_MONOMER | -
Vinylacetyl-CoA delta3-delta2-isomerase | crotonoyl-CoA(4-) ⇌ vinylacetyl-CoA(4-) | intracellular | 5.3.3.3 | MetaCyc_GJ84_4573_MONOMER | -

Genes: ECIAI1_0261, ECIAI1_2418, ECIAI1_4039, ECIAI1_1395, ECIAI1_1488, ECIAI1_1393, MetaCyc_GJ84_1407_MONOMER, ECIAI1_1489, ECIAI1_2954, ECIAI1_1486, MetaCyc_GJ84_1504_MONOMER, ECIAI1_1490, ECIAI1_1491, ECIAI1_2757, MetaCyc_GJ84_1555_MONOMER, MetaCyc_GJ84_2788_MONOMER, MetaCyc_GJ84_4580_MONOMER, ECIAI1_1327, ECIAI1_2758, MetaCyc_GJ84_1344_MONOMER, MetaCyc_GJ84_2789_MONOMER, ECIAI1_1503, ECIAI1_3667, MetaCyc_GJ84_1521_MONOMER, MetaCyc_GJ84_3697_MONOMER, ECIAI1_0077, ECIAI1_0078, ECIAI1_3846, ECIAI1_3847, ECIAI1_3955, ECIAI1_3956, MetaCyc_GJ84_82_MONOMER, MetaCyc_GJ84_83_MONOMER, MetaCyc_GJ84_3873_MONOMER, MetaCyc_GJ84_3874_MONOMER, MetaCyc_GJ84_3978_MONOMER, MetaCyc_GJ84_3979_MONOMER, ECIAI1_0862, ECIAI1_0943, ECIAI1_3263, ECIAI1_4159, ECIAI1_0112, ECIAI1_0113, ECIAI1_0114, MetaCyc_GJ84_4176_MONOMER, MetaCyc_GJ84_953_MONOMER, MetaCyc_GJ84_3299_MONOMER, ECIAI1_0352, ECIAI1_1259, ECIAI1_1869, ECIAI1_1377, ECIAI1_0695, ECIAI1_0696, ECIAI1_0697, ECIAI1_0698, ECIAI1_4388, ECIAI1_4389, ECIAI1_4390, ECIAI1_4391, MetaCyc_GJ84_4560_MONOMER, MetaCyc_GJ84_1509_MONOMER, MetaCyc_GJ84_3195_MONOMER, MetaCyc_GJ84_1274_MONOMER, MetaCyc_GJ84_1413_MONOMER, MetaCyc_GJ84_4573_MONOMER